One subsystem of iCN718 strain model 470.1294, a genome-scale metabolic model of Acinetobacter baumannii strain 470.1294: 1 reaction.

Boundary reactions, cytosol, enters the system: Acyl carrier protein.

Subsystem: Intracellular source/sink